One subsystem of Path2Models BMID000000141449, a genome-scale metabolic model of Thioalkalivibrio sp. (strain HL-EbGR7): 7 reactions and 10 genes.
The model assigns no subsystems; reactions are grouped by the KEGG pathway of their KEGG reaction, so a group may be only a fragment of its pathway. Arrows are two-way because the pipeline did not curate directions.

1. UDP-6-sulfo-6-deoxyglucose sulfohydrolase, EC 3.13.1.1
   H2O + UDP-alpha-D-6-sulfoquinovose <-> UDP-D-glucose(2-) + HSO(3)(-)  (intracellular)
   Genes: Tgr7_2097 or MetaCyc_GH5B_2129_MONOMER

2. triacylglycerol acylhydrolase, EC 3.1.1.3, 3.1.1.34, 3.1.1.79
   H2O + a triacylglycerol <-> H(+) + 1,2-diacyl-sn-glycerol + fatty acid anion  (intracellular)
   Genes: MetaCyc_GH5B_1352_MONOMER

3. ATP:1,2-diacylglycerol 3-phosphotransferase, EC 2.7.1.107
   H(+) + a 1,2-diacylglycerol-3-phosphate + ADP <-> ATP + 1,2-diacyl-sn-glycerol  (intracellular)
   Genes: Tgr7_2754 or MetaCyc_GH5B_2798_MONOMER

4. 1,2-diacyl-sn-glycerol 3-phosphate phosphohydrolase, EC 3.1.3.4, 3.1.3.81
   1,2-diacyl-sn-glycerol + phosphate <-> a 1,2-diacylglycerol-3-phosphate + H2O  (intracellular)
   Genes: Tgr7_2754

5. acyl-CoA:1-acyl-sn-glycerol-3-phosphate 2-O-acyltransferase, EC 2.3.1.51
   a 1,2-diacylglycerol-3-phosphate + CoA <-> 1-acyl-sn-glycerol 3-phosphate + acyl-CoA  (intracellular)
   Genes: Tgr7_2735 or Tgr7_3254

6. acyl-CoA:sn-glycerol-3-phosphate 1-O-acyltransferase, EC 2.3.1.15
   CoA + 1-acyl-sn-glycerol 3-phosphate <-> acyl-CoA + sn-glycerol 3-phosphate(2-)  (intracellular)
   Genes: Tgr7_1912 or Tgr7_3015 or MetaCyc_GH5B_1942_MONOMER

7. 1-acylglycerol acylhydrolase, EC 3.1.1.23, 3.1.1.79
   H2O + a monoacylglycerol <-> H(+) + fatty acid anion + alditol  (intracellular)

Subsystem: Glycerolipid metabolism